One subsystem of AGORA 1.03 Corynebacterium tuberculostearicum SK141, a genome-scale metabolic model of Corynebacterium tuberculostearicum SK141: 10 reactions and 6 genes.

reaction | equation | compartment | EC | gene rule | PMID
Dihydropyrimidinase (5, 6-Dihydrouracil) | 5,6-dihydrouracil + H2O -> N-carbamoyl-beta-alaninate + H+ | cytosol | 3.5.2.2 | g.2253.peg.2124 | -
Dihydropyrimidinase (Dihydrothymine) | 5,6-dihydrothymine + H2O -> 3-Ureidoisobutyrate + H+ | cytosol | 3.5.2.2 | g.2253.peg.2124 | -
DUTP Diphosphatase | dUTP + H2O -> dUMP + H+ + Diphosphate | cytosol | 3.6.1.-, 3.6.1.23, 3.6.1.9 | g.2253.peg.306 or g.2253.peg.1458 | -
5-Nucleotidase (dUMP) | dUMP + H2O -> Deoxyuridine + phosphate | cytosol | 3.1.3.5, 3.1.3.89 | g.2253.peg.1494 or g.2253.peg.424 | -
5-Nucleotidase (UMP) | H2O + UMP -> phosphate + Uridine | cytosol | 3.1.3.5 | g.2253.peg.424 or g.2253.peg.1494 | -
5-Nucleotidase (dCMP) | dCMP + H2O -> Deoxycytidine + phosphate | cytosol | 3.1.3.5, 3.1.3.89 | g.2253.peg.1494 or g.2253.peg.424 | -
Deoxycytidine Deaminase | Deoxycytidine + H2O + H+ -> Deoxyuridine + Ammonium | cytosol | 3.5.4.5 | g.2253.peg.1308 | -
5-Nucleotidase (CMP) | CMP + H2O -> Cytidine + phosphate | cytosol | 3.1.3.5, 3.1.3.91 | g.2253.peg.1494 or g.2253.peg.424 | -
Cytidine Deaminase | Cytidine + H2O + H+ -> Ammonium + Uridine | cytosol | 3.5.4.5 | g.2253.peg.1308 | -
5-Nucleotidase (dTMP) | dTMP + H2O -> phosphate + Thymidine | cytosol | 3.1.3.35, 3.1.3.5, 3.1.3.89 | g.2253.peg.424 or g.2253.peg.1494 | -

Subsystem: Pyrimidine catabolism